# Citrate cycle (TCA cycle) - Paenibacillus sp. FSL P4-0081
KEGG pathway paen00020
Organism: Paenibacillus sp. FSL P4-0081 (Prokaryotes > Bacteria > Bacilli > Paenibacillus)
Projected from a reference pathway through KEGG orthologs, so not all of it need apply to this organism.
Class: Metabolism > Carbohydrate metabolism

The citrate cycle (TCA cycle, Krebs cycle) is an important aerobic pathway for the final steps of the oxidation of carbohydrates and fatty acids. The cycle starts with acetyl-CoA, the activated form of acetate, derived from glycolysis and pyruvate oxidation for carbohydrates and from beta oxidation of fatty acids. The two-carbon acetyl group in acetyl-CoA is transferred to the four-carbon compound of oxaloacetate to form the six-carbon compound of citrate. In a series of reactions two carbons in citrate are oxidized to CO2 and the reaction pathway supplies NADH for use in the oxidative phosphorylation and other metabolic processes. The pathway also supplies important precursor metabolites including 2-oxoglutarate. At the end of the cycle the remaining four-carbon part is transformed back to oxaloacetate. According to the genome sequence data, many organisms seem to lack genes for the full cycle, but contain genes for specific segments.

Citrate cycle (TCA cycle, Krebs cycle) (module M00009, complete in this genome)
1. Acetyl-CoA + Oxaloacetate <=> Citrate. Citrate + CoA <=> Acetyl-CoA + H2O + Oxaloacetate (R00351, EC 2.3.3.1, 2.3.3.5). Catalysed by citrate synthase: P40081_11415, P40081_16590.
2. Citrate <=> Isocitrate. Citrate <=> cis-Aconitate + H2O (R01325, EC 4.2.1.3). Catalysed by aconitate hydratase: P40081_03520. Then: Isocitrate <=> cis-Aconitate + H2O (R01900, EC 4.2.1.3). Catalysed by aconitate hydratase: P40081_03520. Alternatively: Citrate <=> Isocitrate (R01324, EC 4.2.1.3). Catalysed by aconitate hydratase: P40081_03520.
3. Isocitrate => 2-Oxoglutarate. Isocitrate + NADP+ <=> Oxalosuccinate + NADPH + H+ (R01899, EC 1.1.1.42). Catalysed by isocitrate dehydrogenase: P40081_11420. Then: Oxalosuccinate <=> 2-Oxoglutarate + CO2 (R00268, EC 1.1.1.42). Catalysed by isocitrate dehydrogenase: P40081_11420. Alternatively: Isocitrate + NADP+ <=> 2-Oxoglutarate + CO2 + NADPH + H+ (R00267, EC 1.1.1.42). Catalysed by isocitrate dehydrogenase: P40081_11420.
4. 2-Oxoglutarate + Enzyme N6-(lipoyl)lysine => [Dihydrolipoyllysine-residue succinyltransferase] S-succinyldihydrolipoyllysine. 2-Oxoglutarate + Thiamin diphosphate <=> 3-Carboxy-1-hydroxypropyl-ThPP + CO2 (R00621, EC 1.2.4.2). Catalysed by 2-oxoglutarate dehydrogenase E1 component: P40081_02320. Then: 3-Carboxy-1-hydroxypropyl-ThPP + Enzyme N6-(lipoyl)lysine <=> [Dihydrolipoyllysine-residue succinyltransferase] S-succinyldihydrolipoyllysine + Thiamin diphosphate (R03316, EC 1.2.4.2). Catalysed by 2-oxoglutarate dehydrogenase E1 component: P40081_02320. Alternatively: 2-Oxoglutarate + Enzyme N6-(lipoyl)lysine <=> [Dihydrolipoyllysine-residue succinyltransferase] S-succinyldihydrolipoyllysine + CO2 (R01700, EC 1.2.4.2). Catalysed by 2-oxoglutarate dehydrogenase E1 component: P40081_02320.
5. [Dihydrolipoyllysine-residue succinyltransferase] S-succinyldihydrolipoyllysine <=> Succinyl-CoA + Enzyme N6-(dihydrolipoyl)lysine. Succinyl-CoA + Enzyme N6-(dihydrolipoyl)lysine <=> CoA + [Dihydrolipoyllysine-residue succinyltransferase] S-succinyldihydrolipoyllysine (R02570, EC 2.3.1.61). Catalysed by 2-oxoglutarate dehydrogenase E2 component (dihydrolipoamide succinyltransferase): P40081_02315.
6. Enzyme N6-(dihydrolipoyl)lysine <=> Enzyme N6-(lipoyl)lysine. Enzyme N6-(dihydrolipoyl)lysine + NAD+ <=> Enzyme N6-(lipoyl)lysine + NADH + H+ (R07618, EC 1.8.1.4). Catalysed by dihydrolipoyl dehydrogenase: P40081_24380, P40081_20545.
7. Succinyl-CoA <=> Succinate. ATP + Succinate + CoA <=> ADP + Orthophosphate + Succinyl-CoA (R00405, EC 6.2.1.5). Catalysed by succinyl-CoA synthetase alpha subunit: P40081_21945; succinyl-CoA synthetase beta subunit: sucC (P40081_21950).
8. Succinate <=> Fumarate. Quinone + Succinate <=> Hydroquinone + Fumarate (R02164, EC 1.3.5.1). Catalysed by succinate dehydrogenase flavoprotein subunit: sdhA (P40081_31425); succinate dehydrogenase iron-sulfur subunit: sdhB (P40081_31420); succinate dehydrogenase cytochrome b subunit: P40081_31430.
9. Fumarate <=> (S)-Malate. (S)-Malate <=> Fumarate + H2O (R01082, EC 4.2.1.2). Catalysed by fumarate hydratase, class I: P40081_11480.
10. (S)-Malate => Oxaloacetate. (S)-Malate + NAD+ <=> Oxaloacetate + NADH + H+ (R00342, EC 1.1.1.37). Catalysed by malate dehydrogenase: P40081_11425. Alternatively: (S)-Malate + Quinone <=> Oxaloacetate + Hydroquinone (R00361, EC 1.1.5.4). Catalysed by malate dehydrogenase (quinone): P40081_37055.

Pyruvate oxidation, pyruvate => acetyl-CoA (module M00307, complete in this genome)
1. Pyruvate + Thiamin diphosphate => 2-(alpha-Hydroxyethyl)thiamine diphosphate. Pyruvate + Thiamin diphosphate <=> 2-(alpha-Hydroxyethyl)thiamine diphosphate + CO2 (R00014, EC 1.2.4.1). Catalysed by pyruvate dehydrogenase E1 component subunit alpha: P40081_20560; pyruvate dehydrogenase E1 component subunit beta: P40081_20555.
2. 2-(alpha-Hydroxyethyl)thiamine diphosphate + Enzyme N6-(lipoyl)lysine <=> [Dihydrolipoyllysine-residue acetyltransferase] S-acetyldihydrolipoyllysine + Thiamin diphosphate (R03270, EC 1.2.4.1). Catalysed by pyruvate dehydrogenase E1 component subunit alpha: P40081_20560; pyruvate dehydrogenase E1 component subunit beta: P40081_20555.
3. [Dihydrolipoyllysine-residue acetyltransferase] S-acetyldihydrolipoyllysine <=> Acetyl-CoA + Enzyme N6-(dihydrolipoyl)lysine. Acetyl-CoA + Enzyme N6-(dihydrolipoyl)lysine <=> CoA + [Dihydrolipoyllysine-residue acetyltransferase] S-acetyldihydrolipoyllysine (R02569, EC 2.3.1.12). Catalysed by pyruvate dehydrogenase E2 component (dihydrolipoyllysine-residue acetyltransferase): P40081_20550.
  Alternative to steps 1-3: Pyruvate => Acetyl-CoA. Pyruvate + CoA + NAD+ <=> Acetyl-CoA + CO2 + NADH + H+ (R00209, EC 1.2.1.104). Catalysed by pyruvate dehydrogenase E1 component subunit alpha: P40081_20560; pyruvate dehydrogenase E1 component subunit beta: P40081_20555; dihydrolipoyl dehydrogenase: P40081_24380, P40081_20545; pyruvate dehydrogenase E2 component (dihydrolipoyllysine-residue acetyltransferase): P40081_20550. Alternatively: 2 Reduced ferredoxin + Acetyl-CoA + CO2 + 2 H+ <=> 2 Oxidized ferredoxin + Pyruvate + CoA (R01196, EC 1.2.7.1). Catalysed by pyruvate ferredoxin oxidoreductase alpha subunit: P40081_21025; pyruvate ferredoxin oxidoreductase gamma subunit: P40081_21030.
4. Enzyme N6-(dihydrolipoyl)lysine <=> Enzyme N6-(lipoyl)lysine. Reaction R07618 (P40081_24380, P40081_20545), as in step 6 of module M00009.

Modules complete in this genome
  Citrate cycle, first carbon oxidation, oxaloacetate => 2-oxoglutarate (M00010)
  Citrate cycle, second carbon oxidation, 2-oxoglutarate => oxaloacetate (M00011)
  Citrate cycle (TCA cycle, Krebs cycle) (M00009)
  Pyruvate oxidation, pyruvate => acetyl-CoA (M00307)
